One subsystem of SRR9220275.asm1 (Gibbons-Lab/2021_microbiome_course_data), a genome-scale metabolic model of an organism or community that the file does not name: 124 reactions and 115 genes.
The model file names no subsystems; reactions are grouped by the subsystem or pathway that their identifiers have in BiGG, VMH, KEGG or MetaCyc, so a group may be only a fragment of its pathway.

reaction | equation | compartment | EC | gene rule | PMID
S-Propane-1,2-diol facilitated transport | (S)-Propane-1,2-diol [extracellular space] <=> (S)-Propane-1,2-diol [cytosol] | several | - | k141_18_76 | -
Lacaldehyde reductase (S-propane-1,2-diol forming) | H+ + L-Lactaldehyde + Nicotinamide adenine dinucleotide - reduced <=> (S)-Propane-1,2-diol + Nicotinamide adenine dinucleotide | cytosol | 1.1.1.77 | k141_18_75 or k141_43_29 or k141_43_72 or k141_4_15 | -
Propanediol dehydratase | (S)-Propane-1,2-diol => H2O + Propanal | cytosol | 4.2.1.28 | (k141_83_60 and k141_83_61 and k141_83_62) or (k141_83_60 and k141_83_61 and k141_83_62 and k141_83_63) | -
2-dehydro-D-gluconate reductase (NADH) | 2-Dehydro-D-gluconate + H+ + Nicotinamide adenine dinucleotide - reduced => D-Gluconate + Nicotinamide adenine dinucleotide | cytosol | - | k141_39_152 | -
5-keto-D-gluconate 5-reductase | D-Gluconate + Nicotinamide adenine dinucleotide <=> 5-Dehydro-D-gluconate + H+ + Nicotinamide adenine dinucleotide - reduced | cytosol | - | k141_66_31 | -
5-dehydro-D-gluconate reductase | 5-Dehydro-D-gluconate + H+ + Nicotinamide adenine dinucleotide phosphate - reduced => D-Gluconate + Nicotinamide adenine dinucleotide phosphate | cytosol | 1.1.1.69 | k141_66_31 | -
Gluconokinase | ATP + D-Gluconate => 6-Phospho-D-gluconate + ADP + H+ | cytosol | 2.7.1.12 | k141_68_34 | -
Phosphogluconate phosphatase | 6-Phospho-D-gluconate + H2O => D-Gluconate + Phosphate | cytosol | - | k141_39_321 or k141_45_40 | -
L-idonate 5-dehydrogenase | 5-Dehydro-D-gluconate + H+ + Nicotinamide adenine dinucleotide - reduced <=> L-Idonate + Nicotinamide adenine dinucleotide | cytosol | 1.1.1.264, 1.1.1.366 | - | -
2-dehydro-D-gluconate reductase (NADPH) | 2-Dehydro-D-gluconate + H+ + Nicotinamide adenine dinucleotide phosphate - reduced => D-Gluconate + Nicotinamide adenine dinucleotide phosphate | cytosol | 1.1.1.215 | k141_39_152 | -
Alpha-amylase (periplasm) | 1,4-alpha-D-glucan => Maltohexaose | periplasm | - | k141_83_138 | -
Arbutin 6-phosphate glucohydrolase | Arbutin 6-phosphate + H2O => D-Glucose 6-phosphate + Hydroquinone | cytosol | 3.2.1.86 | k141_23_22 or k141_23_23 or k141_75_58 or (k141_23_23 and k141_75_58) | -
Phosphoglucomutase | D-Glucose 1-phosphate <=> D-Glucose 6-phosphate | cytosol | 5.4.2.2, 5.4.2.5, 5.4.2.8 | k141_18_47 or k141_23_20 or k141_26_203 or k141_45_40 or k141_45_59 | -
N-acetylmuramate 6-phosphate hydrolase | N-acetylmuramate 6-phosphate + H2O => N-Acetyl-D-glucosamine 6-phosphate + D-Lactate | cytosol | 4.2.1.126 | k141_26_116 | -
N-acetylglucosamine-6-phosphate deacetylase | N-Acetyl-D-glucosamine 6-phosphate + H2O => Acetate + D-Glucosamine 6-phosphate | cytosol | 3.5.1.25 | k141_70_89 | -
Glucosamine-6-phosphate deaminase | D-Glucosamine 6-phosphate + H2O => D-Fructose 6-phosphate + Ammonium | cytosol | 3.5.99.6 | k141_24_120 | -
D-fructose 6-phosphate phosphatase | D-Fructose 6-phosphate + H2O => D-Fructose + Phosphate | cytosol | - | k141_18_63 or k141_26_3 or k141_39_321 or k141_45_40 | -
Hexokinase (D-fructose:ATP) | ATP + D-Fructose => ADP + D-Fructose 6-phosphate + H+ | cytosol | 2.7.1.1, 2.7.1.4 | k141_23_69 or k141_24_201 or k141_25_23 | -
Mannitol-1-phosphate 5-dehydrogenase | D-Mannitol 1-phosphate + Nicotinamide adenine dinucleotide <=> D-Fructose 6-phosphate + H+ + Nicotinamide adenine dinucleotide - reduced | cytosol | 1.1.1.17 | k141_64_11 | -
Mannose-6-phosphate isomerase | D-Mannose 6-phosphate <=> D-Fructose 6-phosphate | cytosol | 5.3.1.8 | k141_24_200 or k141_39_182 | -
Sorbitol-6-phosphate dehydrogenase | Nicotinamide adenine dinucleotide + D-Sorbitol 6-phosphate <=> D-Fructose 6-phosphate + H+ + Nicotinamide adenine dinucleotide - reduced | cytosol | 1.1.1.140 | k141_66_112 or k141_82_38 | -
Xylose isomerase | D-Glucose <=> D-Fructose | cytosol | 5.3.1.5 | k141_34_3 | -
N-acetylmannosamine 6-phosphate epimerase | N-Acetyl-D-mannosamine 6-phosphate <=> N-Acetyl-D-glucosamine 6-phosphate | cytosol | 5.1.3.9 | k141_26_170 | -
Adenosine hydrolase | Adenosine + H2O => Adenine + D-Ribose | cytosol | 3.2.2.1, 3.2.2.7, 3.2.2.8 | k141_23_89 | -
Ribokinase | ATP + D-Ribose => ADP + H+ + Alpha-D-Ribose 5-phosphate | cytosol | 2.7.1.15 | k141_24_201 | -
Phosphopentomutase | Alpha-D-Ribose 1-phosphate <=> Alpha-D-Ribose 5-phosphate | cytosol | 5.4.2.2, 5.4.2.7 | k141_23_20 or k141_26_203 or k141_45_59 or k141_75_12 | -
Ribose 5-phosphate phosphatase | H2O + Alpha-D-Ribose 5-phosphate => Phosphate + D-Ribose | cytosol | - | k141_18_63 or k141_26_3 or k141_39_321 or k141_45_40 | -
Alcohol dehydrogenase (methanol) | Methanol + Nicotinamide adenine dinucleotide <=> Formaldehyde + H+ + Nicotinamide adenine dinucleotide - reduced | cytosol | 1.1.1.244 | k141_43_29 or k141_4_15 | -
Alcohol dehydrogenase (butanol) | Butanol + Nicotinamide adenine dinucleotide <=> Butanal + H+ + Nicotinamide adenine dinucleotide - reduced | cytosol | 1.1.1.- | k141_4_15 or k141_66_43 | -
Aldehyde dehydrogenase (butanal, NAD) | Butanal + H2O + Nicotinamide adenine dinucleotide => Butyrate (n-C4:0) + 2 H+ + Nicotinamide adenine dinucleotide - reduced | cytosol | - | k141_43_72 or k141_66_4 | -
Aldehyde dehydrogenase (phenylacetaldehyde, NAD) | H2O + Nicotinamide adenine dinucleotide + Phenylacetaldehyde <=> 2 H+ + Nicotinamide adenine dinucleotide - reduced + Phenylacetic acid | cytosol | 1.2.1.39, 1.2.1.5 | k141_43_72 or k141_66_4 | -
Altronate hydrolase | D-Altronate => 2-Dehydro-3-deoxy-D-gluconate + H2O | cytosol | 4.2.1.7 | k141_25_13 | -
2-dehydro-3-deoxygluconokinase | 2-Dehydro-3-deoxy-D-gluconate + ATP => 2-Dehydro-3-deoxy-D-gluconate 6-phosphate + ADP + H+ | cytosol | 2.7.1.178, 2.7.1.45 | k141_26_157 or k141_66_33 | -
N-acetyl-D-mannosamine kinase | N-Acetyl-D-mannosamine + ATP => N-Acetyl-D-mannosamine 6-phosphate + ADP + H+ | cytosol | 2.7.1.60 | k141_25_23 or k141_71_37 | -
L-fucose isomerase | D Arabinose <=> D-Ribulose | cytosol | 5.3.1.3 | k141_4_14 | -
L-arabinose isomerase | L-Arabinose <=> L-Ribulose | cytosol | 5.3.1.4, 5.3.1.5 | k141_80_13 | -
L-ribulokinase (L-ribulose) | ATP + L-Ribulose => ADP + H+ + L-Ribulose 5-phosphate | cytosol | 2.7.1.16 | k141_34_8 or k141_80_11 | -
L-ribulose-phosphate 4-epimerase | L-Ribulose 5-phosphate <=> D-Xylulose 5-phosphate | cytosol | 5.1.3.4 | k141_34_85 or k141_80_12 | -
Arginine deiminase | L-Arginine + H2O => L-Citrulline + Ammonium | cytosol | 3.5.3.6 | k141_71_9 | -
L-ascorbate 6-phosphate lactonase | L-ascorbate-6-phosphate + H2O => 3-keto-L-gulonate-6-phosphate + H+ | cytosol | 3.1.1.- | k141_26_37 | -
3-keto-L-gulonate 6-phosphate decarboxylase | 3-keto-L-gulonate-6-phosphate + H+ => CO2 + L-Xylulose 5-phosphate | cytosol | 4.1.1.85 | k141_26_33 | -
L-xylulose 5-phosphate 3-epimerase | L-Xylulose 5-phosphate => L-Ribulose 5-phosphate | cytosol | 5.-.-.-, 5.1.3.22 | k141_26_32 | -
6-phospho-beta-glucosidase | 6-Phospho-beta-D-glucosyl-(1,4)-D-glucose + H2O => D-Glucose 6-phosphate + D-Glucose | cytosol | - | k141_23_22 or k141_23_23 or k141_66_8 or k141_75_58 | -
Cytidine hydrolase | Cytidine + H2O => Cytosine + D-Ribose | cytosol | 3.2.2.3, 3.2.2.8 | k141_23_89 | -
Diacetylchitobiose-6-phosphate hydrolase | Diacetylchitobiose-6-phosphate + H2O => N-Acetyl-D-glucosamine 6-phosphate + N-Acetyl-D-glucosamine | cytosol | - | k141_23_23 | -
2,5-diketo-D-gluconate reductase | 2,5-diketo-D-gluconate + H+ + Nicotinamide adenine dinucleotide phosphate - reduced => 2-Dehydro-L-gulonate + Nicotinamide adenine dinucleotide phosphate | cytosol | - | k141_18_87 or k141_24_37 or k141_79_132 or k141_79_47 | -
2-Dehydro-L-gulonate reductase to gluconate (NADH) | 2-Dehydro-L-gulonate + H+ + Nicotinamide adenine dinucleotide - reduced => D-Gluconate + Nicotinamide adenine dinucleotide | cytosol | - | k141_24_134 | -
2-Dehydro-L-gulonate reductase to gluconate (NADPH) | 2-Dehydro-L-gulonate + H+ + Nicotinamide adenine dinucleotide phosphate - reduced => D-Gluconate + Nicotinamide adenine dinucleotide phosphate | cytosol | - | k141_24_134 | -
2-dehydro-L-gulonate reductase (NADH) | 2-Dehydro-L-gulonate + H+ + Nicotinamide adenine dinucleotide - reduced => L-Idonate + Nicotinamide adenine dinucleotide | cytosol | - | k141_24_134 or k141_39_152 | -
2-dehydro-L-gulonate reductase (NADPH) | 2-Dehydro-L-gulonate + H+ + Nicotinamide adenine dinucleotide phosphate - reduced => L-Idonate + Nicotinamide adenine dinucleotide phosphate | cytosol | - | k141_24_134 or k141_39_152 | -
2,5-diketo-D-gluconate reductase (NADH) | 2,5-diketo-D-gluconate + H+ + Nicotinamide adenine dinucleotide - reduced => 5-Dehydro-D-gluconate + Nicotinamide adenine dinucleotide | cytosol | - | k141_24_134 or k141_39_152 | -
2,5-diketo-D-gluconate reductase (NADPH) | 2,5-diketo-D-gluconate + H+ + Nicotinamide adenine dinucleotide phosphate - reduced => 5-Dehydro-D-gluconate + Nicotinamide adenine dinucleotide phosphate | cytosol | 1.1.1.215 | k141_24_134 or k141_39_152 | -
Deoxyribokinase | ATP + Deoxyribose => 2-Deoxy-D-ribose 5-phosphate + ADP + H+ | cytosol | 2.7.1.15 | k141_24_201 | -
Deoxyribose-phosphate aldolase | 2-Deoxy-D-ribose 5-phosphate => Acetaldehyde + Glyceraldehyde 3-phosphate | cytosol | 4.1.2.4 | k141_43_8 or k141_75_18 | -
Aldehyde dehydrogenase (acetaldehyde, NAD) | Acetaldehyde + H2O + Nicotinamide adenine dinucleotide => Acetate + 2 H+ + Nicotinamide adenine dinucleotide - reduced | cytosol | 1.2.1.3, 1.2.1.5 | k141_43_72 or k141_66_4 | -
Aldehyde dehydrogenase (acetaldehyde, NADP) | Acetaldehyde + H2O + Nicotinamide adenine dinucleotide phosphate => Acetate + 2 H+ + Nicotinamide adenine dinucleotide phosphate - reduced | cytosol | 1.2.1.-, 1.2.1.4, 1.2.1.5 | k141_43_72 or k141_66_4 or k141_83_92 | -
Glyceraldehyde-3-phosphate phosphatase | Glyceraldehyde 3-phosphate + H2O => D-Glyceraldehyde + Phosphate | cytosol | - | k141_39_321 | -
Alcohol dehydrogenase (glycerol) | D-Glyceraldehyde + H+ + Nicotinamide adenine dinucleotide - reduced <=> Glycerol + Nicotinamide adenine dinucleotide | cytosol | 1.1.1.21, 1.1.1.72 | k141_24_64 or k141_26_79 or k141_43_29 or k141_4_15 or k141_66_43 | -
Glycerol kinase | ATP + Glycerol => ADP + Glycerol 3-phosphate + H+ | cytosol | 2.7.1.30 | k141_18_78 | -
Glycerol-3-phosphate dehydrogenase (NADP) | Glycerol 3-phosphate + Nicotinamide adenine dinucleotide phosphate <=> Dihydroxyacetone phosphate + H+ + Nicotinamide adenine dinucleotide phosphate - reduced | cytosol | 1.1.1.94 | k141_23_39 or k141_42_18 | -
Alkaline phosphatase | Dihydroxyacetone phosphate + H2O => Dihydroxyacetone + Phosphate | cytosol | 3.1.3.1, 3.1.3.2 | k141_45_40 | -
Dihydroxyacetone phosphotransferase | Dihydroxyacetone + Phosphoenolpyruvate => Dihydroxyacetone phosphate + Pyruvate | cytosol | 2.7.1.121 | (k141_18_54 and k141_18_55) or (k141_18_54 and k141_18_55 and k141_39_126 and k141_39_127) or (k141_18_54 and k141_18_55 and k141_18_56 and k141_39_126 and k141_39_127) | -
L-fuculose 1-phosphate aldolase | L-Fuculose 1-phosphate <=> Dihydroxyacetone phosphate + L-Lactaldehyde | cytosol | 4.1.2.17 | k141_80_12 | -
Rhamnulose-1-phosphate aldolase | L-Rhamnulose 1-phosphate <=> Dihydroxyacetone phosphate + L-Lactaldehyde | cytosol | 4.1.2.19 | k141_18_71 or k141_18_73 | -
Tagatose-bisphosphate aldolase | D-Tagatose 1,6-biphosphate <=> Dihydroxyacetone phosphate + Glyceraldehyde 3-phosphate | cytosol | 4.1.2.40 | k141_43_86 or k141_54_55 | -
Lactaldehyde dehydrogenase | H2O + L-Lactaldehyde + Nicotinamide adenine dinucleotide => 2 H+ + L-Lactate + Nicotinamide adenine dinucleotide - reduced | cytosol | 1.2.1.22 | k141_43_72 or k141_66_4 | -
Glycerol-3-phosphatase | Glycerol 3-phosphate + H2O => Glycerol + Phosphate | cytosol | 3.1.3.2, 3.1.3.21 | k141_12_6 or k141_18_63 | -
Phosphopentomutase 2 (deoxyribose) | 2-Deoxy-D-ribose 1-phosphate <=> 2-Deoxy-D-ribose 5-phosphate | cytosol | 5.4.2.7 | k141_75_12 | -
D-fructose 1-phosphate phosphatase | D-Fructose 1-phosphate + H2O => D-Fructose + Phosphate | cytosol | - | k141_18_63 or k141_26_3 or k141_39_321 or k141_45_40 | -
L-fucose isomerase | L-Fucose <=> L-fuculose | cytosol | 5.3.1.3 | k141_4_14 | -
L-fuculokinase | ATP + L-fuculose => ADP + L-Fuculose 1-phosphate + H+ | cytosol | 2.7.1.51 | - | -
Beta-fructofuranosidase | H2O + Sucrose 6-phosphate => D-Fructose + D-Glucose 6-phosphate | cytosol | 3.2.1.26 | k141_24_22 | -
Fructose-1-phosphate kinase | ATP + D-Fructose 1-phosphate => ADP + D-Fructose 1,6-bisphosphate + H+ | cytosol | 2.7.1.56 | k141_43_90 or k141_45_71 | -
Glycerol-2-phosphate phosphatase | Glycerol 2-phosphate + H2O => Glycerol + Phosphate | cytosol | 3.1.3.19 | k141_70_51 | -
Galactarate dehydratase | D-Galactarate => 5-Dehydro-4-deoxy-D-glucarate + H2O | cytosol | 4.2.1.42 | k141_25_13 or k141_43_34 | -
5-dehydro-4-deoxyglucarate aldolase | 5-Dehydro-4-deoxy-D-glucarate => 2-Hydroxy-3-oxopropanoate + Pyruvate | cytosol | 4.1.2.20 | - | -
Hydroxypyruvate isomerase | Hydroxypyruvate <=> 2-Hydroxy-3-oxopropanoate | cytosol | 5.3.1.22 | - | -
Tartronate semialdehyde reductase | 2-Hydroxy-3-oxopropanoate + H+ + Nicotinamide adenine dinucleotide - reduced <=> (R)-Glycerate + Nicotinamide adenine dinucleotide | cytosol | 1.1.1.60 | k141_39_123 | -
Aldose-1-epimerase | Beta D-Galactose => D-Galactose | periplasm | 5.1.3.3 | k141_18_48 | -
A-galactosidase (melibiose) | H2O + Melibiose => D-Galactose + D-Glucose | cytosol | 3.2.1.22 | k141_83_188 | -
Galactokinase | ATP + D-Galactose <=> ADP + Alpha-D-Galactose 1-phosphate + H+ | cytosol | 2.7.1.6 | k141_43_43 or k141_66_27 | -
Gamma-glutamyl-gamma-aminobutyric acid hydrolase | Gamma-glutamyl-gamma aminobutyric acid + H2O => 4-Aminobutanoate + L-Glutamate | cytosol | 3.5.1.94 | k141_26_16 | -
Gamma glutamyl putrescine synthase | ATP + L-Glutamate + Putrescine => ADP + Gamma-glutamyl-putrescine + H+ + Phosphate | cytosol | 6.3.1.11 | k141_39_304 | -
Gamma glutamyl putrescine oxidase | Gamma-glutamyl-putrescine + H2O + O2 => Gamma-glutamyl-gamma-butyraldehyde + Hydrogen peroxide + Ammonium | cytosol | - | - | -
Galactitol-1-phosphate dehydrogenase | Galactitol 1-phosphate + Nicotinamide adenine dinucleotide <=> H+ + Nicotinamide adenine dinucleotide - reduced + D-Tagatose 6-phosphate | cytosol | 1.1.1.251 | k141_24_64 or k141_43_3 | -
Phosphofructokinase | ATP + D-Tagatose 6-phosphate => ADP + H+ + D-Tagatose 1,6-biphosphate | cytosol | 2.7.1.11, 2.7.1.144, 2.7.1.56 | k141_39_11 or k141_45_71 | -
Glucuronate isomerase (D-galacturonate) | D-Galacturonate <=> D-Tagaturonate | cytosol | 5.3.1.12 | k141_25_14 | -
Tagaturonate reductase | D-Altronate + Nicotinamide adenine dinucleotide <=> H+ + Nicotinamide adenine dinucleotide - reduced + D-Tagaturonate | cytosol | 1.1.1.58 | k141_25_12 | -
Hydroxypyruvate reductase (NADH) | H+ + Hydroxypyruvate + Nicotinamide adenine dinucleotide - reduced => (R)-Glycerate + Nicotinamide adenine dinucleotide | cytosol | 1.1.1.26, 1.1.1.29, 1.1.1.81 | k141_24_134 or k141_34_93 or k141_39_152 | -
Hydroxypyruvate reductase (NADPH) | H+ + Hydroxypyruvate + Nicotinamide adenine dinucleotide phosphate - reduced => (R)-Glycerate + Nicotinamide adenine dinucleotide phosphate | cytosol | 1.1.1.79, 1.1.1.81 | k141_24_134 or k141_39_152 | -
Ketoinositol reductase | 2-Inosose + H+ + Nicotinamide adenine dinucleotide phosphate - reduced => Myo-Inositol + Nicotinamide adenine dinucleotide phosphate | cytosol | - | k141_43_4 | -
Myo-Inositol:oxygen oxidoreductase | Myo-Inositol + O2 <=> D-Glucuronate + H2O + H+ | cytosol | 1.13.99.1 | - | -
Glucuronate isomerase (D-glucuronate) | D-Glucuronate <=> D-Fructuronate | cytosol | 5.3.1.12 | k141_25_14 | -
B-galactosidase | H2O + Lactose => D-Galactose + D-Glucose | cytosol | 3.2.1.108, 3.2.1.23 | k141_45_109 or k141_83_189 | -
Lyxose isomerase | L-Lyxose => L-Xylulose | cytosol | 5.3.1.- | k141_18_72 | -
L-xylulokinase | ATP + L-Xylulose => ADP + H+ + L-Xylulose 5-phosphate | cytosol | 2.7.1.53 | - | -
2-O-alpha-mannosyl-6-phosphate-D-glycerate hydrolase | H2O + 2(alpha-D-Mannosyl-6-phosphate)-D-glycerate => (R)-Glycerate + D-Mannose 6-phosphate | cytosol | 3.2.1.170 | k141_24_151 | -
Mannose 6-phosphate phosphatase | H2O + D-Mannose 6-phosphate => D-Mannose + Phosphate | cytosol | - | k141_18_63 or k141_26_3 or k141_39_321 | -
Hexokinase (D-mannose:ATP) | ATP + D-Mannose => ADP + H+ + D-Mannose 6-phosphate | cytosol | 2.7.1.1, 2.7.1.7 | k141_25_23 | -
Phosphomannomutase | D-Mannose 1-phosphate <=> D-Mannose 6-phosphate | cytosol | 5.4.2.8 | k141_23_20 or k141_26_203 or k141_45_59 | -
Maltodextrin glucosidase (maltoheptaose) | H2O + Maltoheptaose => D-Glucose + Maltohexaose | cytosol | 3.2.1.20 | k141_18_93 or k141_83_138 | -
Maltodextrin glucosidase (maltohexaose) | H2O + Maltohexaose => D-Glucose + Maltopentaose | cytosol | 3.2.1.20 | k141_18_93 or k141_83_138 | -
Maltodextrin glucosidase (maltopentaose) | H2O + Maltopentaose => D-Glucose + Maltotetraose | cytosol | 3.2.1.20, 3.2.1.74 | k141_18_93 or k141_83_138 | -
Maltodextrin glucosidase (maltotetraose) | H2O + Maltotetraose => D-Glucose + Maltotriose | cytosol | - | k141_18_93 or k141_83_138 | -
Maltodextrin glucosidase (maltotriose) | H2O + Maltotriose => D-Glucose + Maltose | cytosol | 3.2.1.20 | k141_18_93 or k141_83_138 | -
Maltose trehalose isomerase | Trehalose <=> Maltose | cytosol | 5.4.99.16 | k141_18_11 or k141_18_93 | -
2-Oxobutanoate formate lyase | 2-Oxobutanoate + Coenzyme A => Formate + Propanoyl-CoA | cytosol | 2.3.1.54 | k141_69_20 or k141_69_21 or (k141_69_20 and k141_69_21) | -
Propanoyl-CoA:NADP+ 2-oxidoreductase | Nicotinamide adenine dinucleotide phosphate + Propanoyl-CoA <=> H+ + Nicotinamide adenine dinucleotide phosphate - reduced + Propenoyl-CoA | cytosol | 1.3.1.-, 1.3.1.84 | k141_26_79 | -
Phosphate acetyltransferase | Phosphate + Propanoyl-CoA => Coenzyme A + Propanoyl phosphate | cytosol | 2.3.1.222, 2.3.1.8 | k141_26_95 or k141_83_67 | -
Propionate kinase | ADP + Propanoyl phosphate <=> ATP + Propionate (n-C3:0) | cytosol | 2.7.2.15 | k141_24_20 or k141_83_75 | -
Phosphoglycolate phosphatase | 2-Phosphoglycolate + H2O => Glycolate + Phosphate | cytosol | 3.1.3.18 | k141_18_47 or k141_39_321 | -
Glycolate oxidase | Glycolate + Ubiquinone-8 => Glyoxylate + Ubiquinol-8 | cytosol | - | k141_26_39 | -
Glycolate oxidase | Glycolate + Menaquinone 8 => Glyoxylate + Menaquinol 8 | cytosol | - | k141_26_39 | -
Glycolate oxidase | 2-Demethylmenaquinone 8 + Glycolate => 2-Demethylmenaquinol 8 + Glyoxylate | cytosol | - | k141_26_39 | -
Propane-1,2-diol:NADP+ 1-oxidoreductase | H+ + D-Lactaldehyde + Nicotinamide adenine dinucleotide phosphate - reduced => (R)-Propane-1,2-diol + Nicotinamide adenine dinucleotide phosphate | cytosol | 1.1.1 | k141_18_87 or k141_24_37 or k141_79_132 or k141_79_47 | -
L-rhamnose isomerase | L-Rhamnose <=> L-Rhamnulose | cytosol | 5.3.1.14 | k141_18_72 | -
Rhamnulokinase | ATP + L-Rhamnulose => ADP + H+ + L-Rhamnulose 1-phosphate | cytosol | 2.7.1.5 | k141_18_71 or k141_4_9 | -
Ribulose-5-Phosphate Phosphatase | H2O + D-Ribulose 5-phosphate => Phosphate + D-Ribulose | cytosol | - | k141_39_321 | -
Sucrose hydrolyzing enzyme | H2O + Sucrose => D-Fructose + D-Glucose | cytosol | 2.4.1.10, 2.4.1.4, 2.4.1.9, 3.2.1.10, 3.2.1.20, 3.2.1.26, 3.2.1.48 | k141_18_93 or k141_24_22 or k141_83_166 | -
Trehalose-6-phosphate hydrolase | H2O + Alpha,alpha'-Trehalose 6-phosphate => D-Glucose 6-phosphate + D-Glucose | cytosol | 3.2.1.122, 3.2.1.93 | k141_18_11 or k141_18_93 | -
UDPglucose 4-epimerase | UDPglucose <=> UDPgalactose | cytosol | 5.1.3.2 | k141_39_162 or k141_71_19 or k141_71_32 | -
Uridine hydrolase | H2O + Uridine => D-Ribose + Uracil | cytosol | 3.2.2.3 | k141_23_89 | -
Xylose isomerase | D-Xylose <=> D-Xylulose | cytosol | 5.3.1.5 | k141_34_3 | -
Xylulokinase | ATP + D-Xylulose => ADP + H+ + D-Xylulose 5-phosphate | cytosol | 2.7.1.17 | k141_34_8 or k141_68_34 or k141_80_11 | -

Subsystem: Alternate Carbon Metabolism